AGORA2 Salmonella enterica subsp enterica serovar Agona str 41 E 09: Arginine and proline metabolism
Organism: Salmonella enterica subsp enterica serovar Agona str 41 E 09
44 reactions and 66 genes.

1. 1-Pyrroline-4-hydroxy-2-carboxylate aminohydrolase (decyclizing) (1P4H2CBXLAH), EC 3.5.4.22
   1-Pyrroline-4-hydroxy-2-carboxylate + H2O + H+ <-> 2,5-Dioxopentanoate + Ammonium  (cytosol)
   Genes: SA41_RS19170
   MetaNetX MNXR93752

2. 5-deoxyadenosine nuclosidase (5DOAN)
   5-Deoxyadenosine + H2O -> 5-deoxyribose + Adenine  (cytosol)

3. acetylornithine transaminase (ACOTA), EC 2.6.1.11
   N(2)-acetyl-L-ornithine + 2-Oxoglutarate <-> 2-acetamido-5-oxopentanoate + L-glutamate  (cytosol)
   Genes: 1265652.3.2265_7.peg
   MetaNetX MNXR30610

4. glutamate 5-kinase (GLU5K), EC 2.7.2.11
   ATP + L-glutamate -> ADP + L-Glutamate 5-phosphate  (cytosol)
   Genes: 1265652.3.2397.peg
   MetaNetX MNXR32778

5. Glutamate-5-semialdehyde dehydrogenase, reversible (G5SDr), EC 1.2.1.41
   L-Glutamate 5-phosphate + H+ + NADPH <-> L-Glutamate 5-semialdehyde + NADP+ + phosphate  (cytosol)
   Genes: SA41_RS18180
   MetaNetX MNXR2454

6. ornithine transacetylase (ORNTAC), EC 2.3.1.35
   N(2)-acetyl-L-ornithine + L-glutamate <-> N-acetyl-L-glutamate(2-) + Ornithine  (cytosol)
   Genes: 1265652.3.2266.peg
   MetaNetX MNXR32051

7. acetylglutamate kinase (ACGK), EC 2.7.2.8
   N-acetyl-L-glutamate(2-) + ATP -> N-acetyl-L-gamma-glutamyl phosphate(3-) + ADP  (cytosol)
   Genes: (SA41_RS17630 or WP_001068660.1) or (WP_001068660.1 or SA41_RS17630)
   MetaNetX MNXR382

8. L-Arginine:glycine amidinotransferase (ARGAMDTR)
   4-Aminobutanoate + L-arginine <-> 4-Guanidinobutanoate + Ornithine  (cytosol)
   Genes: SA41_RS22840 or WP_000130175.1 or SA41_RS16655 or SA41_RS26605

9. 4-Guanidinobutanoate amidinohydrolase (4GBTAH)
   4-Guanidinobutanoate + H2O <-> 4-Aminobutanoate + Urea  (cytosol)
   Genes: WP_001180680.1 or SA41_RS28230

10. Adenosylmethionine Decarboxylase (ADMDC), EC 4.1.1.50
   S-Adenosyl-L-methionine + H+ -> S-Adenosylmethioninamine + CO2  (cytosol)
   Genes: SA41_RS20730
   Rhea 15984; KEGG R00178; MetaNetX MNXR95455

11. allophanate hydrolase (ALPHNH), EC 3.5.1.54
   Allophanate + H2O + 3 H+ -> 2 CO2 + 2 Ammonium  (cytosol)
   Genes: SA41_RS10235 and SA41_RS10240
   MetaNetX MNXR81667

12. amidase (AMID), EC 3.5.1.4
   4-Guanidinobutanamide + H2O -> 4-Guanidinobutanoate + Ammonium  (cytosol)
   Genes: SA41_RS18110
   MetaNetX MNXR81677

13. amidase (AMID2), EC 3.5.1.4
   H2O + 2-Phenylacetamide -> Ammonium + phenylacetate  (cytosol)
   Genes: SA41_RS18110
   MetaNetX MNXR81678

14. amidase (AMID4), EC 3.5.1.4
   Acetamide + H2O -> Acetate + Ammonium  (cytosol)
   Genes: SA41_RS18110
   MetaNetX MNXR81680

15. amidase (AMID5), EC 3.5.1.4
   Acrylamide + H2O -> acrylate + Ammonium  (cytosol)
   Genes: SA41_RS18110
   MetaNetX MNXR81681

16. Arginine deiminase (ARGDA), EC 3.5.3.6
   L-arginine + H2O -> L-citrulline + Ammonium  (cytosol)
   Genes: (WP_000410847.1 or SA41_RS24110) or (WP_000410847.1 or SA41_RS24110)
   MetaNetX MNXR81722

17. arginine decarboxylase (ARGDC), EC 4.1.1.19
   L-arginine + H+ -> agmatinium(2+) + CO2  (cytosol)
   Genes: SA41_RS09790 or SA41_RS08110 or (WP_000978690.1 or WP_001278580.1)
   MetaNetX MNXR778

18. agmatinase (AGMT), EC 3.5.3.11
   agmatinium(2+) + H2O -> Putrescine + Urea  (cytosol)
   Genes: SA41_RS08065 or WP_000105550.1
   MetaNetX MNXR558

19. Spermidine:putrescine 4-aminobutyltransferase (PSCNABT)
   Putrescine + Spermidine <-> trimethylenediaminium + Homospermidine  (cytosol)
   Genes: WP_000197213.1 or SA41_RS24915

20. Putrescine:putrescine 4-aminobutyltransferase (ammonia-forming) (PTRCABT)
   2 Putrescine <-> Homospermidine + Ammonium  (cytosol)
   Genes: SA41_RS24915 or WP_000197213.1

21. Putrescine Transaminase (PTRCTA), EC 2.6.1.29
   2-Oxoglutarate + Putrescine -> 4-Aminobutanal + L-glutamate  (cytosol)
   Genes: WP_000581214.1 or SA41_RS07765
   MetaNetX MNXR32288

22. Arginine racemase (ARGR)
   L-arginine <-> D-arginine  (cytosol)
   Genes: SA41_RS25835 or SA41_RS19760

23. Arginine succinyltransferase (AST), EC 2.3.1.109
   L-arginine + Succinyl-CoA -> CoA + H+ + N2-Succinyl-L-arginine  (cytosol)
   Genes: WP_001263885.1 or SA41_RS12725
   MetaNetX MNXR879

24. Succinylarginine dihydrolase (SADH), EC 2.6.1.69
   2 H2O + 2 H+ + N2-Succinyl-L-arginine -> CO2 + 2 Ammonium + N2-Succinyl-L-ornithine  (cytosol)
   Genes: (SA41_RS12715 or WP_000123949.1) or (SA41_RS24110 or WP_000410847.1)
   MetaNetX MNXR84149

25. Succinylornithine transaminase (SOTA), EC 2.6.1.81
   2-Oxoglutarate + N2-Succinyl-L-ornithine -> L-glutamate + N2-Succinyl-L-glutamate 5-semialdehyde  (cytosol)
   Genes: SA41_RS12730
   MetaNetX MNXR32423

26. Succinylglutamic semialdehyde dehydrogenase (SGSAD), EC 1.2.1.71
   H2O + NAD+ + N2-Succinyl-L-glutamate 5-semialdehyde -> 2 H+ + NADH + N2-Succinyl-L-glutamate  (cytosol)
   Genes: SA41_RS12720
   MetaNetX MNXR4831

27. Succinylglutamate desuccinylase (SGDS), EC 3.5.1.96
   H2O + N2-Succinyl-L-glutamate -> L-glutamate + Succinate  (cytosol)
   Genes: (SA41_RS12710 or WP_000368450.1) or (SA41_RS12710 or WP_000368450.1)
   MetaNetX MNXR32394

28. Carbamate kinase (CBMKr), EC 2.7.2.2
   ATP + CO2 + Ammonium <-> ADP + Carbamoyl phosphate + 2 H+  (cytosol)
   Genes: WP_000428749.1 or SA41_RS24115 or SA41_RS12090 or WP_000855343.1
   MetaNetX MNXR81878

29. N-acetylornithine carbamoyltransferase (ACOCT), EC 2.1.3.9
   N(2)-acetyl-L-ornithine + Carbamoyl phosphate -> N-Acetyl-L-citrulline + phosphate  (cytosol)
   Genes: WP_000098645.1 or SA41_RS08055 or WP_000593034.1 or WP_000087326.1 or SA41_RS22835
   MetaNetX MNXR8742

30. Creatinine iminohydrolase (CRTNIH)
   creatinine + H2O + H+ <-> N-Methylhydantoin + Ammonium  (cytosol)
   Genes: WP_001176284.1 or SA41_RS14760

31. L-Erythro-4-Hydroxyglutamate:2-Oxoglutarate Aminotransferase (EHGLAT), EC 2.6.1.1
   2-Oxoglutarate + erythro-4-hydroxy-L-glutamate(1-) -> 4-hydroxy-2-oxoglutarate(2-) + L-glutamate  (cytosol)
   Genes: SA41_RS22120 or WP_000462653.1
   MetaNetX MNXR33771

32. 2-dehydro-3-deoxy-phosphogluconate aldolase (DDPGA), EC 4.1.2.14
   4-hydroxy-2-oxoglutarate(2-) <-> glyoxylate + Pyruvate  (cytosol)
   Genes: (SA41_RS11210 and (SA41_RS18300 or SA41_RS11210 or SA41_RS24210)) or (SA41_RS24210 or SA41_RS18300 or SA41_RS11210)
   MetaNetX MNXR1487

33. gamma-glutamyl-gamma aminobutyric acid dehydrogenase (GGGABADr), EC 1.2.1.-
   gamma-glutamyl-gamma-butyraldehyde + H2O + NADP+ <-> gamma-glutamyl-gamma aminobutyric acid + 2 H+ + NADPH  (cytosol)
   Genes: WP_001289141.1 or WP_000799940.1 or SA41_RS09400
   MetaNetX MNXR2598

34. Gamma-glutamyl-gamma aminobutyric acid dehydrogenase, NAD (GGGABARr), EC 1.2.1.-
   gamma-glutamyl-gamma-butyraldehyde + H2O + NAD+ <-> gamma-glutamyl-gamma aminobutyric acid + 2 H+ + NADH  (cytosol)
   Genes: SA41_RS09400 or WP_000799940.1 or WP_001289141.1
   MetaNetX MNXR85589

35. S-Adenosyl-L-methionine:[myelin-basic-protein]-arginine N-omega methyltransferase (MBPAOMT)
   S-Adenosyl-L-methionine + [Myeline basic protein] L-arginine <-> S-Adenosyl-L-homocysteine + H+ + [Myeline basic protein] N(omega)-methyl-L-arginine  (cytosol)
   Genes: WP_000095952.1

36. methylthioadenosine nucleosidase (MTAN), EC 3.2.2.16
   5-Methylthioadenosine + H2O -> 5-Methylthio-D-ribose + Adenine  (cytosol)
   Genes: SA41_RS23180 and SA41_RS23180
   MetaNetX MNXR3638

37. L-ProlineNADP+ 5-oxidoreductase (P5CRyr), EC 1.5.1.2
   NADP+ + L-proline <-> 1-Pyrroline-5-carboxylate + 2 H+ + NADPH  (cytosol)
   Genes: WP_000412193.1 or SA41_RS28950
   MetaNetX MNXR7299

38. L-ProlineNAD+ 5-Oxidoreductase (PRO1x), EC 1.5.1.2, 1.5.99.8
   NAD+ + L-proline -> 1-Pyrroline-5-carboxylate + 2 H+ + NADH  (cytosol)
   Genes: WP_000412193.1 or SA41_RS28950
   Rhea 14108; KEGG R01248; MetaNetX MNXR102303

39. Proline Dehydrogenase (PROD2), EC 1.5.-.-, 1.5.99.8
   FAD + L-proline -> 1-Pyrroline-5-carboxylate + FADH2 + H+  (cytosol)
   KEGG R10507; MetaNetX MNXR103187

40. Proline dehydrogenase (trans-4-Hydroxy-L-proline) (PROD3), EC 1.5.99.8
   trans-4-hydroxy-L-proline + FAD <-> L-1-Pyrroline-3-hydroxy-5-carboxylate + FADH2 + H+  (cytosol)
   MetaNetX MNXR85051

41. Glutathionylspermidine amidase (GSPMDA), EC 3.5.1.78
   Glutathionylspermidine + H2O -> Reduced glutathione + Spermidine  (cytosol)
   Genes: SA41_RS19250
   MetaNetX MNXR2822

42. Glutathionylspermidine synthetase (GSPMDS), EC 6.3.1.8
   ATP + Reduced glutathione + Spermidine -> ADP + Glutathionylspermidine + H+ + phosphate  (cytosol)
   Genes: WP_000442833.1 or SA41_RS19250
   MetaNetX MNXR2823

43. Spermidine acetyltransferase (SPMDAT1), EC 2.3.1.57
   Acetyl-CoA + Spermidine -> N(1)-acetylspermidinium(2+) + CoA + H+  (cytosol)
   Genes: WP_000199997.1 or SA41_RS25055
   MetaNetX MNXR104491

44. Spermidine acetyltransferase (N8) (SPMDAT2), EC 2.3.1.57, 2.6.1.29
   Acetyl-CoA + Spermidine -> CoA + H+ + N(8)-acetylspermidinium(2+)  (cytosol)
   Genes: WP_000199997.1 or SA41_RS25055
   MetaNetX MNXR104492